Reactions with no subsystem in Salinispora arenicola (strain CNS-205) (part 2 of 6)
Subsystem of Path2Models BMID000000140763, a genome-scale metabolic model of Salinispora arenicola (strain CNS-205). It holds 772 reactions and 688 genes.

123. MNXR37828_i, EC 1.14.13.-
   3 H(+) + NADP(+) + divinyl protochlorophyllide a <-> NADPH + 131-oxo-magnesium-protoporphyrin IX 13-monomethyl ester  (intracellular)

124. MNXR37827_i, EC 1.14.13.-
   3 H(+) + NADP(+) + 131-oxo-magnesium-protoporphyrin IX 13-monomethyl ester <-> NADPH + 131-hydroxy-magnesium-protoporphyrin IX 13-monomethyl ester  (intracellular)

125. MNXR52397_i, EC 1.14.13.-
   H2O + NADPH + magnesium-protoporphyrin IX 13-monomethyl ester <-> 3 H(+) + NADP(+) + 131-hydroxy-magnesium-protoporphyrin IX 13-monomethyl ester  (intracellular)

126. RXN-14050
   1-pyrroline-3-hydroxy-5-carboxylate + NADP(+) + 2 H2O <-> NADPH + H(+) + 4-hydroxy-L-glutamate: C5H8NO5  (intracellular)
   Genes: MetaCyc_GH66_929_MONOMER

127. NADPH:quinone oxidoreductase, EC 1.6.5.10, 1.6.5.2
   H(+) + a quinone + NADPH <-> a quinol + NADP(+)  (intracellular)
   Genes: MetaCyc_GH66_5044_MONOMER

128. MNXR37177_i, EC 1.1.5.4
   a quinone + (S)-malate <-> a quinol + oxaloacetate  (intracellular)
   Genes: MetaCyc_GH66_4224_MONOMER

129. MNXR64180_i, EC 1.1.5.8
   a quinone + shikimate <-> a quinol + 3-Dehydroshikimate  (intracellular)
   Genes: MetaCyc_GH66_1297_MONOMER

130. 1-(beta-D-ribofuranosyl)-1,4-dihydronicotinamide:quinone oxidoreductase, EC 1.10.99.2
   beta-nicotinamide D-riboside + a quinol <-> a quinone + 1-(beta-D-ribofuranosyl)-1,4-dihydronicotinamide  (intracellular)
   Genes: MetaCyc_GH66_1385_MONOMER

131. NADPH2:quinone oxidoreductase, EC 1.6.5.5
   a quinone + NADPH <-> NADP(+) + semiquinone  (intracellular)
   Genes: MetaCyc_GH66_5044_MONOMER

132. MNXR5632_i, EC 1.1.1.-, 1.1.1.42
   H(+) + oxalatosuccinate(3-) + NADPH <-> D-threo-isocitrate(3-) + NADP(+)  (intracellular)
   Genes: MetaCyc_GH66_4223_MONOMER

133. MNXR444_i, EC 4.2.1.3
   H2O + cis-aconitate(3-) <-> D-threo-isocitrate(3-)  (intracellular)

134. RXN-14047
   citrate <-> D-threo-isocitrate(3-)  (intracellular)
   Genes: MetaCyc_GH66_3325_MONOMER

135. MNXR3074_i, EC 4.1.3.1
   D-threo-isocitrate(3-) <-> succinate(2-) + glyoxylate  (intracellular)

136. MNXR62931_i, EC 1.4.3.19
   H(+) + 2-iminoacetate + H2O <-> NH4(+) + glyoxylate  (intracellular)

137. sarcosine:oxygen oxidoreductase (deaminating), EC 1.4.3.19
   H2O + sarcosine + dioxygen <-> hydrogen peroxide + methylammonium + glyoxylate  (intracellular)
   Genes: MetaCyc_GH66_4329_MONOMER

138. N-ethylglycine:oxygen oxidoreductase (deaminating), EC 1.4.3.19
   H2O + N-ethylglycine zwitterion + dioxygen <-> hydrogen peroxide + glyoxylate + ethylamine  (intracellular)
   Genes: MetaCyc_GH66_4329_MONOMER

139. pesudooxynicotine oxidase, EC 1.4.3.24
   H2O + dioxygen + pseudooxynicotine <-> 4-oxo-4-(pyridin-3-yl)butanal + hydrogen peroxide + methylammonium  (intracellular)

140. 3-succinoylsemialdehyde-pyridine dehydrogenase, EC 1.2.1.83
   2 H(+) + NADPH + 4-oxo-4-(pyridin-3-yl)butanoate <-> 4-oxo-4-(pyridin-3-yl)butanal + H2O + NADP(+)  (intracellular)

141. MNXR3069_i, EC 1.1.1.42
   D-threo-isocitrate(3-) + NADP(+) <-> CO(2) + 2-oxoglutarate + NADPH  (intracellular)
   Genes: MetaCyc_GH66_4223_MONOMER

142. phytanoyl-CoA, 2-oxoglutarate:oxygen oxidoreductase (2-hydroxylating), EC 1.14.11.18
   CO(2) + succinate(2-) + 2-hydroxyphytanoyl-CoA(4-) <-> 2-oxoglutarate + dioxygen + phytanoyl-CoA(4-)  (intracellular)
   Genes: MetaCyc_GH66_2705_MONOMER or MetaCyc_GH66_4617_MONOMER

143. MNXR64142_i, EC 1.14.11.-
   CO(2) + succinate(2-) + a 2-hydroxy-3-methyl-branched 2,3,4-saturated fatty acyl-CoA <-> 2-oxoglutarate + dioxygen + a 3-methyl-branched 2,3,4-saturated fatty acyl-CoA  (intracellular)
   Genes: MetaCyc_GH66_2705_MONOMER or MetaCyc_GH66_4617_MONOMER

144. MNXR64141_i, EC 6.2.1.-
   diphosphate(3-) + AMP + a 3-methyl-branched 2,3,4-saturated fatty acyl-CoA <-> CoA + ATP + a 3-methyl-branched 2,3,4-saturated fatty acid  (intracellular)
   Genes: MetaCyc_GH66_2253_MONOMER or MetaCyc_GH66_2869_MONOMER or MetaCyc_GH66_2871_MONOMER or MetaCyc_GH66_3182_MONOMER or MetaCyc_GH66_4411_MONOMER

145. MNXR61480_i, EC 1.2.7.3
   CO(2) + 2 reduced ferredoxin + succinyl-CoA <-> CoA + 2 oxidized ferredoxin + 2-oxoglutarate  (intracellular)

146. MNXR62712_i, EC 2.6.1.-
   H(+) + 2-oxoglutarate + an aminated amine donor <-> L-glutamate + a deaminated amine donor  (intracellular)

147. MNXR62456_i, EC 2.6.1.-
   H(+) + an aminated amine donor + 3-[(1S)-cyclohex-3-en-1-yl)]-2-oxopropanoate <-> L-3-cyclohex-2'-enylalanine + a deaminated amine donor  (intracellular)

148. MNXR62457_i
   H(+) + 2 CoA + CO(2) + salinosporamide A <-> chloroethylmalonyl-CoA + L-3-cyclohex-2'-enylalanine + acetyl-CoA(4-)  (intracellular)

149. MNXR21672_i, EC 1.1.1.-
   NADH(2-) + 4-chloro-crotonyl-CoA + CO(2) <-> chloroethylmalonyl-CoA + NAD(+)  (intracellular)
   Genes: MetaCyc_GH66_4041_MONOMER

150. MNXR63912_i, EC 1.6.5.3, 1.6.5.9
   H(+) + NADH(2-) + L-glutamine residue <-> an ubiquinol + NAD(+)  (intracellular)
   Genes: MetaCyc_GH66_478_MONOMER or MetaCyc_GH66_659_MONOMER or MetaCyc_GH66_720_MONOMER or MetaCyc_GH66_4507_MONOMER or MetaCyc_GH66_4508_MONOMER or MetaCyc_GH66_4509_MONOMER or MetaCyc_GH66_4511_MONOMER or MetaCyc_GH66_4513_MONOMER or MetaCyc_GH66_4515_MONOMER or MetaCyc_GH66_4517_MONOMER

151. MNXR63940_i, EC 1.7.99.4
   nitrite + H2O + L-glutamine residue <-> an ubiquinol + nitrate  (intracellular)
   Genes: MetaCyc_GH66_196_MONOMER or MetaCyc_GH66_197_MONOMER or MetaCyc_GH66_199_MONOMER or MetaCyc_GH66_3174_MONOMER or MetaCyc_GH66_3175_MONOMER or MetaCyc_GH66_3177_MONOMER

152. MNXR63984_i
   H(+) + an ubiquinol + (S)-1-pyrroline-5-carboxylate <-> L-proline + L-glutamine residue  (intracellular)
   Genes: MetaCyc_GH66_418_MONOMER

153. MNXR63900_i, EC 1.1.5.3
   L-glutamine residue + sn-glycerol 3-phosphate(2-) <-> an ubiquinol + glycerone phosphate  (intracellular)
   Genes: MetaCyc_GH66_4666_MONOMER

154. MNXR61961_i, EC 1.1.5.2
   beta-D-glucose + L-glutamine residue <-> an ubiquinol + D-glucono-1,5-lactone  (intracellular)

155. MNXR62045_i, EC 1.6.5.3
   5 H(+) + NADH(2-) + L-glutamine residue <-> 4 H(+) + an ubiquinol + NAD(+)  (intracellular)
   Genes: MetaCyc_GH66_472_MONOMER or MetaCyc_GH66_478_MONOMER or MetaCyc_GH66_479_MONOMER or MetaCyc_GH66_659_MONOMER or MetaCyc_GH66_720_MONOMER or MetaCyc_GH66_724_MONOMER or MetaCyc_GH66_3493_MONOMER or MetaCyc_GH66_4507_MONOMER or MetaCyc_GH66_4508_MONOMER or MetaCyc_GH66_4509_MONOMER or MetaCyc_GH66_4511_MONOMER or MetaCyc_GH66_4513_MONOMER or MetaCyc_GH66_4515_MONOMER or MetaCyc_GH66_4517_MONOMER

156. MNXR63948_i, EC 1.3.5.2, 1.3.99.11
   (S)-dihydroorotate + L-glutamine residue <-> an ubiquinol + orotate  (intracellular)
   Genes: MetaCyc_GH66_1878_MONOMER

157. MNXR61449_i, EC 1.10.2.2
   2 a reduced c-type cytochrome + L-glutamine residue <-> an ubiquinol + 2 ferricytochrome c  (intracellular)

158. MNXR64189_i, EC 1.3.5.1
   succinate(2-) + L-glutamine residue <-> an ubiquinol + fumarate(2-)  (intracellular)
   Genes: MetaCyc_GH66_1733_MONOMER or MetaCyc_GH66_1735_MONOMER

159. MNXR62587_i, EC 1.10.3.10, 1.10.3.11
   5 H(+) + 2 H2O + 2 L-glutamine residue <-> 5 H(+) + 2 an ubiquinol + dioxygen  (intracellular)
   Genes: MetaCyc_GH66_2515_MONOMER

160. MNXR63906_i, EC 1.10.3.-
   4 H(+) + 2 H2O + 2 L-glutamine residue <-> 4 H(+) + 2 an ubiquinol + dioxygen  (intracellular)
   Genes: MetaCyc_GH66_2515_MONOMER

161. MNXR62271_i, EC 1.1.5.5
   ethanol + L-glutamine residue <-> an ubiquinol + acetaldehyde  (intracellular)
   Genes: MetaCyc_GH66_471_MONOMER or MetaCyc_GH66_648_MONOMER or MetaCyc_GH66_1056_MONOMER or MetaCyc_GH66_2133_MONOMER or MetaCyc_GH66_2146_MONOMER or MetaCyc_GH66_2432_MONOMER or MetaCyc_GH66_2441_MONOMER or MetaCyc_GH66_2832_MONOMER or MetaCyc_GH66_2860_MONOMER or MetaCyc_GH66_2957_MONOMER or MetaCyc_GH66_3451_MONOMER or MetaCyc_GH66_3677_MONOMER or MetaCyc_GH66_3929_MONOMER or MetaCyc_GH66_4122_MONOMER or MetaCyc_GH66_4410_MONOMER or MetaCyc_GH66_4903_MONOMER

162. MNXR19333_i, EC 1.13.12.16
   nitroethane + dioxygen <-> nitrite + acetaldehyde + MNXM9214_i  (intracellular)
   Genes: MetaCyc_GH66_1640_MONOMER or MetaCyc_GH66_2839_MONOMER or MetaCyc_GH66_2868_MONOMER

163. MNXR9226_i, EC 3.7.1.12
   H2O + cobalt-precorrin-5A <-> H(+) + cobalt-precorrin-5B + acetaldehyde  (intracellular)
   Genes: MetaCyc_GH66_2735_MONOMER

164. MNXR9218_i, EC 2.1.1.195
   2 H(+) + S-adenosyl-L-homocysteine + cobalt-precorrin-6A <-> S-adenosyl-L-methionine + cobalt-precorrin-5B  (intracellular)
   Genes: MetaCyc_GH66_2737_MONOMER

165. MNXR37815_i, EC 2.1.1.151
   H(+) + S-adenosyl-L-homocysteine + cobalt-precorrin-3 <-> S-adenosyl-L-methionine + cobalt-precorrin-2  (intracellular)
   Genes: MetaCyc_GH66_2739_MONOMER

166. MNXR63613_i, EC 4.99.1.3
   4 H(+) + cobalt-precorrin-2 <-> precorrin-2(7-) + Co(2+)  (intracellular)

167. MNXR4115_i, EC 2.1.1.130
   H(+) + precorrin-3A(7-) + S-adenosyl-L-homocysteine <-> S-adenosyl-L-methionine + precorrin-2(7-)  (intracellular)
   Genes: MetaCyc_GH66_2739_MONOMER

168. MNXR6043_i, EC 2.1.1.107
   S-adenosyl-L-homocysteine + precorrin-2(7-) <-> S-adenosyl-L-methionine + precorrin-1(8-)  (intracellular)
   Genes: MetaCyc_GH66_733_MONOMER or MetaCyc_GH66_3571_MONOMER

169. S-adenosyl-L-methionine:uroporphyrinogen-III C-methyltransferase, EC 2.1.1.107
   H(+) + S-adenosyl-L-homocysteine + precorrin-1(8-) <-> S-adenosyl-L-methionine + uroporphyrinogen III(8-)  (intracellular)
   Genes: MetaCyc_GH66_3966_MONOMER

170. S-Adenosyl-L-methionine:unsaturated-phospholipid methyltransferase (cyclizing), EC 2.1.1.79
   H(+) + S-adenosyl-L-homocysteine + a phospholipid cyclopropane fatty acid <-> a phospholipid olefinic fatty acid + S-adenosyl-L-methionine  (intracellular)
   Genes: MetaCyc_GH66_984_MONOMER

171. MNXR710_i, EC 2.1.1.163
   H(+) + S-adenosyl-L-homocysteine + menaquinol-8 <-> S-adenosyl-L-methionine + 2-demethylmenaquinol-8  (intracellular)
   Genes: MetaCyc_GH66_4519_MONOMER

172. MNXR37817_i, EC 2.1.1.133
   S-adenosyl-L-homocysteine + cobalt-precorrin-5A <-> S-adenosyl-L-methionine + cobalt-precorrin-4  (intracellular)
   Genes: MetaCyc_GH66_2738_MONOMER

173. MNXR37816_i, EC 2.1.1.131
   H(+) + S-adenosyl-L-methionine + cobalt-precorrin-3 <-> S-adenosyl-L-homocysteine + cobalt-precorrin-4  (intracellular)
   Genes: MetaCyc_GH66_2735_MONOMER

174. RXN-13824
   precorrin-6B + S-adenosyl-L-methionine <-> precorrin-7: C44H52N4O14 + S-adenosyl-L-homocysteine + CO(2) + 3 H(+)  (intracellular)
   Genes: MetaCyc_GH66_2736_MONOMER

175. RXN-13826
   precorrin-7: C44H52N4O14 + S-adenosyl-L-methionine <-> precorrin-8X(7-) + S-adenosyl-L-homocysteine + 2 H(+)  (intracellular)

176. MNXR62389_i, EC 2.1.1.197
   S-adenosyl-L-homocysteine + malonyl-CoA methyl ester <-> S-adenosyl-L-methionine + malonyl-CoA  (intracellular)

177. MNXR63794_i, EC 2.3.1.41
   H(+) + an octanoyl-[acp] + malonyl-CoA <-> CoA + CO(2) + a 3-oxo-decanoyl-[acp]  (intracellular)
   Genes: MetaCyc_GH66_1085_MONOMER or MetaCyc_GH66_1270_MONOMER or MetaCyc_GH66_1271_MONOMER or MetaCyc_GH66_1272_MONOMER or MetaCyc_GH66_2061_MONOMER or MetaCyc_GH66_2104_MONOMER or MetaCyc_GH66_2211_MONOMER or MetaCyc_GH66_2707_MONOMER or MetaCyc_GH66_2710_MONOMER or MetaCyc_GH66_2716_MONOMER or MetaCyc_GH66_2717_MONOMER or MetaCyc_GH66_3187_MONOMER or MetaCyc_GH66_3188_MONOMER or MetaCyc_GH66_3190_MONOMER or MetaCyc_GH66_3192_MONOMER or MetaCyc_GH66_3662_MONOMER or MetaCyc_GH66_5011_MONOMER or MetaCyc_GH66_3660_MONOMER

178. MNXR37882_i, EC 2.3.1.41
   CO(2) + a 3-oxo-decanoyl-[acp] + holo-[acyl-carrier protein] <-> an octanoyl-[acp] + a malonyl-[acp]  (intracellular)

179. MNXR63989_i, EC 2.3.1.181
   an octanoyl-[acp] + lipoylprotein <-> a [lipoyl-carrier protein] N6-octanoyl-L-lysine + holo-[acyl-carrier protein]  (intracellular)
   Genes: MetaCyc_GH66_3597_MONOMER

180. MNXR63990_i, EC 2.8.1.8
   2 5'-deoxyadenosine + 2 L-methionine zwitterion + a [lipoyl-carrier protein] N6-lipoyl-L-lysine <-> 2 S-adenosyl-L-methionine + a [lipoyl-carrier protein] N6-octanoyl-L-lysine + 2 hydrogen sulfide  (intracellular)
   Genes: MetaCyc_GH66_3598_MONOMER

181. MNXR63877_i
   ATP + octanoate + lipoylprotein <-> diphosphate(3-) + AMP + a [lipoyl-carrier protein] N6-octanoyl-L-lysine  (intracellular)

182. MNXR63196_i, EC 6.3.4.19
   2 H(+) + diphosphate(3-) + AMP + a [tRNAIle2]-2-lysidine34 <-> a [tRNAIle2]-cytidine34 + ATP + L-lysinium(1+)  (intracellular)
   Genes: MetaCyc_GH66_4804_MONOMER

183. L-Lysine:2-oxoglutarate 6-aminotransferase, EC 2.6.1.36
   2-oxoglutarate + L-lysinium(1+) <-> allysine zwitterion + L-glutamate  (intracellular)
   Genes: MetaCyc_GH66_3251_MONOMER

184. MNXR37935_i, EC 6.3.2.17
   a 5,10-methylene-tetrahydrofolate + ATP + L-glutamate <-> a 5,10-methylene-tetrahydrofolate + ADP + phosphate  (intracellular)
   Genes: MetaCyc_GH66_3912_MONOMER

185. MNXR37110_i, EC 6.3.2.17
   ATP + an N10-formyl-tetrahydrofolate + L-glutamate <-> ADP + an N10-formyl-tetrahydrofolate + phosphate  (intracellular)
   Genes: MetaCyc_GH66_3912_MONOMER

186. MNXR22733_i, EC 3.5.4.9
   5,10-methenyl-tetrahydropteroyl-[γ-Glu](n) + H2O <-> an N10-formyl-tetrahydrofolate  (intracellular)
   Genes: MetaCyc_GH66_4225_MONOMER

187. MNXR37108_i, EC 6.3.2.17
   a tetrahydrofolate-glutamate + ATP + L-glutamate <-> a tetrahydrofolate-glutamate + ADP + phosphate  (intracellular)
   Genes: MetaCyc_GH66_3912_MONOMER

188. pyridoxal 5'-phosphate synthase (glutamine hydrolyzing), EC 4.3.3.6
   H(+) + pyridoxal 5'-phosphate + 3 H2O + L-glutamate + phosphate <-> L-glutamine zwitterion + D-glyceraldehyde 3-phosphate + D-ribose 5-phosphate  (intracellular)
   Genes: MetaCyc_GH66_1805_MONOMER

189. MNXR22555_i, EC 1.2.1.3
   H2O + D-glyceraldehyde 3-phosphate + NAD(+) <-> 2 H(+) + NADH(2-) + 3-phospho-D-glycerate  (intracellular)
   Genes: MetaCyc_GH66_784_MONOMER

190. MNXR37199_i, EC 1.1.1.18
   H(+) + NADH(2-) + 2D-2,3,5/4,6-pentahydroxycyclohexanone <-> myo-inositol + NAD(+)  (intracellular)
   Genes: MetaCyc_GH66_2521_MONOMER

191. MNXR63326_i
   H2O + 1D-myo-inositol (2) monophosphate <-> myo-inositol + phosphate  (intracellular)

192. MNXR37344_i, EC 3.1.3.25
   H2O + myo-inositol monophosphate <-> myo-inositol + phosphate  (intracellular)
   Genes: MetaCyc_GH66_1464_MONOMER

193. MNXR58022_i, EC 3.1.3.25
   H2O + 1D-myo-inositol 6-phosphate(2-) <-> myo-inositol + phosphate  (intracellular)

194. MNXR62244_i, EC 3.1.3.25
   myo-inositol + phosphate <-> 1D-myo-inositol (5)-monophosphate + H2O  (intracellular)

195. RXN66-479
   phytenal: C20H38O + NAD(+) + H2O <-> phytenate: C20H37O2 + NADH(2-) + 2 H(+)  (intracellular)
   Genes: MetaCyc_GH66_784_MONOMER

196. MNXR64144_i, EC 1.2.1.-
   H2O + fatty aldehyde + NAD(+) <-> 2 H(+) + NADH(2-) + a 2,3,4-saturated fatty acid  (intracellular)
   Genes: MetaCyc_GH66_784_MONOMER

197. MNXR61858_i, EC 6.2.1.3
   diphosphate(3-) + AMP + a 2,3,4-saturated fatty acyl CoA <-> CoA + ATP + a 2,3,4-saturated fatty acid  (intracellular)
   Genes: MetaCyc_GH66_2253_MONOMER or MetaCyc_GH66_2869_MONOMER or MetaCyc_GH66_2871_MONOMER or MetaCyc_GH66_3182_MONOMER or MetaCyc_GH66_4411_MONOMER

198. MNXR64197_i, EC 3.1.2.2
   H2O + a 2,3,4-saturated fatty acyl CoA <-> H(+) + CoA + a 2,3,4-saturated fatty acid  (intracellular)
   Genes: MetaCyc_GH66_3421_MONOMER

199. MNXR22552_i, EC 1.1.1.-
   NADH(2-) + CO(2) + D-ribulose 5-phosphate(2-) <-> 6-phosphonatooxy-D-gluconate + NAD(+)  (intracellular)

200. MNXR61625_i
   CoA + 2-oxoglutarate + NAD(+) <-> NADH(2-) + CO(2) + succinyl-CoA  (intracellular)
   Genes: MetaCyc_GH66_3588_MONOMER

201. MNXR63852_i, EC 2.3.1.61
   H(+) + a [2-oxoglutarate dehydrogenase E2 protein] N6-dihydrolipoyl-L-lysine + succinyl-CoA <-> CoA + a [2-oxoglutarate dehydrogenase E2 protein] N6-S-succinyldihydrolipoyl-L-lysine  (intracellular)
   Genes: MetaCyc_GH66_3589_MONOMER

202. MNXR19607_i, EC 1.2.4.2
   2 H(+) + a [2-oxoglutarate dehydrogenase E2 protein] N6-lipoyl-L-lysine + 2-oxoglutarate <-> a [2-oxoglutarate dehydrogenase E2 protein] N6-S-succinyldihydrolipoyl-L-lysine + CO(2)  (intracellular)

203. MNXR37315_i, EC 2.3.1.41
   a 3-oxo-cis-Δ7-tetradecenoyl-[acp] + CO(2) + holo-[acyl-carrier protein] <-> a cis-Δ5-dodecenoyl-[acp] + a malonyl-[acp]  (intracellular)
   Genes: MetaCyc_GH66_1085_MONOMER or MetaCyc_GH66_1270_MONOMER or MetaCyc_GH66_1271_MONOMER or MetaCyc_GH66_1272_MONOMER or MetaCyc_GH66_2061_MONOMER or MetaCyc_GH66_2104_MONOMER or MetaCyc_GH66_2211_MONOMER or MetaCyc_GH66_2707_MONOMER or MetaCyc_GH66_2710_MONOMER or MetaCyc_GH66_2716_MONOMER or MetaCyc_GH66_2717_MONOMER or MetaCyc_GH66_3187_MONOMER or MetaCyc_GH66_3188_MONOMER or MetaCyc_GH66_3190_MONOMER or MetaCyc_GH66_3192_MONOMER or MetaCyc_GH66_3662_MONOMER or MetaCyc_GH66_5011_MONOMER or MetaCyc_GH66_3660_MONOMER

204. MNXR24132_i, EC 1.3.1.10
   H(+) + a trans-Δ3-cis-Δ5-dodecenoyl-[acp] + NADPH <-> a cis-Δ5-dodecenoyl-[acp] + NADP(+)  (intracellular)

205. MNXR21506_i, EC 1.1.1.100
   H(+) + a 3-oxo-glutaryl-[acp] methyl ester + NADPH <-> a 3R-hydroxyglutaryl-[acp] methyl ester + NADP(+)  (intracellular)

206. MNXR21507_i, EC 4.2.1.59
   a 3R-hydroxyglutaryl-[acp] methyl ester <-> an enoylglutaryl-[acp] methyl ester + H2O  (intracellular)

207. MNXR21510_i, EC 1.1.1.100
   H(+) + a 3-oxo-pimelyl-[acp] methyl ester + NADPH <-> a 3R-hydroxypimelyl-[acp] methyl ester + NADP(+)  (intracellular)

208. MNXR21511_i, EC 4.2.1.59
   a 3R-hydroxypimelyl-[acp] methyl ester <-> an enoylpimelyl-[acp] methyl ester + H2O  (intracellular)

209. MNXR23882_i, EC 1.1.1.100
   H(+) + NADPH + a 3-oxo-palmitoyl-[acp] <-> an (R)-3-hydroxypalmitoyl-[acp] + NADP(+)  (intracellular)

210. MNXR20008_i, EC 4.2.1.59
   H2O + a trans hexadecenoyl-[acp] <-> an (R)-3-hydroxypalmitoyl-[acp]  (intracellular)

211. MNXR23878_i, EC 1.1.1.100
   H(+) + NADPH + a 3-oxo-myristoyl-[acp] <-> NADP(+) + an (3R)-3-hydroxymyristoyl-[acp]  (intracellular)

212. MNXR23879_i, EC 4.2.1.59
   H2O + a trans tetradec-2-enoyl-[acp] <-> an (3R)-3-hydroxymyristoyl-[acp]  (intracellular)

213. MNXR23874_i, EC 1.1.1.100
   H(+) + NADPH + a 3-oxo-dodecanoyl-[acp] <-> a (R)-3-hydroxydodecanoyl-[acp] + NADP(+)  (intracellular)

214. MNXR23875_i, EC 4.2.1.59
   H2O + a trans dodec-2-enoyl-[acp] <-> a (R)-3-hydroxydodecanoyl-[acp]  (intracellular)

215. MNXR23871_i, EC 1.1.1.100
   H(+) + NADPH + a 3-oxo-decanoyl-[acp] <-> NADP(+) + an (R)-3-hydroxydecanoyl-[acp]  (intracellular)

216. MNXR20342_i, EC 4.2.1.59
   H2O + a trans-Δ2-decenoyl-[acp] <-> an (R)-3-hydroxydecanoyl-[acp]  (intracellular)

217. MNXR23868_i, EC 1.1.1.100
   H(+) + NADPH + a 3-oxo-octanoyl-[acp] <-> a (R)-3-hydroxyoctanoyl-[acp] + NADP(+)  (intracellular)

218. MNXR20007_i, EC 4.2.1.59
   H2O + a trans oct-2-enoyl-[acp] <-> a (R)-3-hydroxyoctanoyl-[acp]  (intracellular)

219. MNXR23861_i, EC 1.1.1.100
   H(+) + NADPH + an acetoacetyl-[acp] <-> NADP(+) + a (R)-3-hydroxybutanoyl-[acp]  (intracellular)

220. MNXR20006_i, EC 4.2.1.59
   H2O + a crotonyl-[acp] <-> a (R)-3-hydroxybutanoyl-[acp]  (intracellular)

221. MNXR23864_i, EC 1.1.1.100
   H(+) + NADPH + a 3-oxo-hexanoyl-[acp] <-> an (R)-3-hydroxyhexanoyl-[acp] + NADP(+)  (intracellular)

222. MNXR23865_i, EC 4.2.1.59
   H2O + a trans hex-2-enoyl-[acp] <-> an (R)-3-hydroxyhexanoyl-[acp]  (intracellular)

223. MNXR24381_i, EC 1.3.1.-
   a (1'-hydroxy-3',5'-dioxo-2'-(3''-oxobutanoyl)cyclohexyl)-3,5-dioxohexanethioate-[PKS-acp] + NADPH <-> a (1',5'-dihydroxy-3'-oxo-2'-(3''-oxobutanoyl)cyclohexyl)-3,5-dioxohexanethioate-[PKS-acp] + NADP(+)  (intracellular)
   Genes: MetaCyc_GH66_628_MONOMER or MetaCyc_GH66_979_MONOMER or MetaCyc_GH66_1792_MONOMER or MetaCyc_GH66_2067_MONOMER or MetaCyc_GH66_2348_MONOMER or MetaCyc_GH66_3579_MONOMER or MetaCyc_GH66_3594_MONOMER or MetaCyc_GH66_3692_MONOMER or MetaCyc_GH66_4331_MONOMER

224. MNXR24382_i, EC 4.2.1.-
   a (1',5'-dihydroxy-3'-oxo-2'-(3''-oxobutanoyl)cyclohexyl)-3,5-dioxohexanethioate-[PKS-acp] <-> a (3'-hydroxy-2'-(3''-oxobutanoyl)phenyl)-3,5-dioxohexanethioate-[PKS-acp] + 2 H2O  (intracellular)

225. MNXR24383_i, EC 4.-.-.-
   H2O + a polyketide synthase containing an [acp] domain + 4-(3'-acetyl-5'-hydroxy-4'-oxo-1',4'-dihydronapthalen-2'-yl)-3-oxobutanoate <-> a (3'-hydroxy-2'-(3''-oxobutanoyl)phenyl)-3,5-dioxohexanethioate-[PKS-acp]  (intracellular)

226. MNXR63636_i, EC 1.2.1.76
   H(+) + NADPH + succinyl-CoA <-> CoA + 4-oxobutanoate + NADP(+)  (intracellular)
   Genes: MetaCyc_GH66_1753_MONOMER

227. MNXR61626_i, EC 1.1.1.157
   H(+) + NADPH + acetoacetyl-CoA <-> (S)-3-hydroxybutanoyl-CoA(4-) + NADP(+)  (intracellular)
   Genes: MetaCyc_GH66_176_MONOMER or MetaCyc_GH66_4047_MONOMER or MetaCyc_GH66_4053_MONOMER

228. MNXR62429_i, EC 1.1.1.35
   H(+) + NADH(2-) + acetoacetyl-CoA <-> (S)-3-hydroxybutanoyl-CoA(4-) + NAD(+)  (intracellular)
   Genes: MetaCyc_GH66_1491_MONOMER

229. MNXR24001_i, EC 1.2.1.3
   H2O + NAD(+) + 3-dimethylsulfoniopropionaldehyde <-> 2 H(+) + NADH(2-) + S,S-dimethyl-beta-propiothetin  (intracellular)
   Genes: MetaCyc_GH66_784_MONOMER

230. MNXR62414_i, EC 1.2.1.3
   2 H(+) + NADH(2-) + (2-trans-6-trans)-farnesoate <-> (2E,6E)-farnesal + H2O + NAD(+)  (intracellular)
   Genes: MetaCyc_GH66_784_MONOMER

231. MNXR20704_i, EC 1.2.1.3
   H2O + octanal + NAD(+) <-> 2 H(+) + NADH(2-) + octanoate  (intracellular)
   Genes: MetaCyc_GH66_246_MONOMER or MetaCyc_GH66_909_MONOMER or MetaCyc_GH66_911_MONOMER or MetaCyc_GH66_1539_MONOMER or MetaCyc_GH66_1654_MONOMER or MetaCyc_GH66_1771_MONOMER or MetaCyc_GH66_2835_MONOMER or MetaCyc_GH66_3949_MONOMER or MetaCyc_GH66_4048_MONOMER or MetaCyc_GH66_784_MONOMER

232. MNXR26379_i, EC 1.17.1.4
   2 H(+) + NADH(2-) + urate <-> 9H-xanthine + H2O + NAD(+)  (intracellular)
   Genes: MetaCyc_GH66_205_MONOMER

233. MNXR64148_i, EC 1.2.1.-
   H2O + fatty aldehyde + NAD(+) <-> 2 H(+) + NADH(2-) + a straight chain 2,3,4-saturated fatty acid  (intracellular)

234. MNXR64149_i, EC 6.2.1.-
   diphosphate(3-) + AMP + a straight chain 2,3,4-saturated fatty acyl CoA <-> CoA + ATP + a straight chain 2,3,4-saturated fatty acid  (intracellular)
   Genes: MetaCyc_GH66_2253_MONOMER or MetaCyc_GH66_2869_MONOMER or MetaCyc_GH66_2871_MONOMER or MetaCyc_GH66_3182_MONOMER or MetaCyc_GH66_4411_MONOMER

235. MNXR21665_i
   H(+) + NADH(2-) + 5-chloro-5-deoxy-D-ribono-γ-lactone <-> 5-chloro-5-deoxy-D-ribose + NAD(+)  (intracellular)
   Genes: MetaCyc_GH66_3037_MONOMER

236. MNXR21668_i, EC 3.1.3.-
   5-chloro-5-deoxy-D-ribose + phosphate <-> 5-chloro-5-deoxyribose 1-phosphate + H2O  (intracellular)

237. MNXR21667_i, EC 2.4.2.1
   5'-chloro-5'-deoxyadenosine + phosphate <-> 5-chloro-5-deoxyribose 1-phosphate + adenine  (intracellular)
   Genes: MetaCyc_GH66_238_MONOMER

238. MNXR21687_i, EC 2.4.2.1
   5'-deoxy-5'-fluoroadenosine + phosphate <-> 5-fluoro-5-deoxy-D-ribose-1-phosphate + adenine  (intracellular)
   Genes: MetaCyc_GH66_238_MONOMER

239. MNXR21688_i, EC 5.3.1.-
   5-fluoro-5-deoxy-D-ribose-1-phosphate <-> 5-fluoro-5-deoxy-d-ribulose-1-phosphate  (intracellular)

240. MNXR21689_i
   fluoroacetaldehyde + glycerone phosphate <-> 5-fluoro-5-deoxy-d-ribulose-1-phosphate  (intracellular)

241. MNXR20082_i, EC 3.2.2.7
   H2O + adenosine <-> adenine + aldehydo-D-ribose  (intracellular)

242. MNXR24255_i
   beta-D-ribose <-> aldehydo-D-ribose  (intracellular)

243. MNXR5507_i, EC 3.2.2.-
   H2O + cytidine <-> aldehydo-D-ribose + cytosine  (intracellular)

244. MNXR6175_i, EC 3.2.2.3
   H2O + uridine <-> uracil + aldehydo-D-ribose  (intracellular)

245. MNXR24172_i, EC 3.2.2.1
   H2O + guanosine <-> aldehydo-D-ribose + guanine  (intracellular)

246. MNXR24137_i, EC 3.2.2.27
   uracil + an AP(apurinic or apyrimidinic) site created by glycosylic bond cleavage <-> a DNA with uracil  (intracellular)
   Genes: MetaCyc_GH66_4294_MONOMER

247. MNXR22917_i, EC 1.8.1.4
   H(+) + NADH(2-) + a [2-oxoglutarate dehydrogenase E2 protein] N6-lipoyl-L-lysine <-> a [2-oxoglutarate dehydrogenase E2 protein] N6-dihydrolipoyl-L-lysine + NAD(+)  (intracellular)
   Genes: MetaCyc_GH66_3588_MONOMER

248. MNXR24110_i, EC 1.8.1.4
   H(+) + NADH(2-) + a [pyruvate dehydrogenase E2 protein] N6-lipoyl-L-lysine <-> a [pyruvate dehydrogenase E2 protein] N6-dihydrolipoyl-L-lysine + NAD(+)  (intracellular)
   Genes: MetaCyc_GH66_3588_MONOMER

249. MNXR24111_i, EC 2.3.1.12
   CoA + a [pyruvate dehydrogenase E2 protein] N6-S-acetyldihydrolipoyl-L-lysine <-> a [pyruvate dehydrogenase E2 protein] N6-dihydrolipoyl-L-lysine + acetyl-CoA(4-)  (intracellular)

250. Acetyl-CoA:2-deoxystreptamine-antibiotic N3'-acetyltransferase, EC 2.3.1.81
   CoA + N(3')-acetyl-2-deoxystreptamine antibiotic <-> a 2-deoxystreptamine antibiotic + acetyl-CoA(4-)  (intracellular)
   Genes: MetaCyc_GH66_2686_MONOMER

251. MNXR55229_i
   3 H(+) + acetyl-CoA(4-) + 3-hydroxyadipyl-CoA <-> CoA + 2-[(1R,6S)-1,6-dihydroxycyclohexa-2,4-dien-1-yl]acetyl-coA + 2 H2O  (intracellular)
   Genes: MetaCyc_GH66_177_MONOMER or MetaCyc_GH66_290_MONOMER or MetaCyc_GH66_665_MONOMER or MetaCyc_GH66_728_MONOMER or MetaCyc_GH66_1119_MONOMER or MetaCyc_GH66_3335_MONOMER or MetaCyc_GH66_3880_MONOMER

252. MNXR1304_i, EC 2.3.1.7
   (R)-carnitine + acetyl-CoA(4-) <-> O-acetylcarnitine + CoA  (intracellular)
   Genes: MetaCyc_GH66_2240_MONOMER

253. MNXR61853_i, EC 2.3.1.169
   CoA + a [methyl-Co(III) corrinoid Fe-S protein] + carbon monoxide <-> acetyl-CoA(4-) + a [Co(I) corrinoid Fe-S protein]  (intracellular)
   Genes: MetaCyc_GH66_4488_MONOMER

254. MNXR62395_i, EC 2.3.1.194
   H(+) + acetyl-CoA(4-) + malonyl-CoA <-> CoA + CO(2) + acetoacetyl-CoA  (intracellular)
   Genes: MetaCyc_GH66_893_MONOMER

255. MNXR61848_i, EC 6.2.1.16
   diphosphate(3-) + AMP + acetoacetyl-CoA <-> CoA + acetoacetate + ATP  (intracellular)
   Genes: MetaCyc_GH66_893_MONOMER

256. MNXR61623_i, EC 2.8.3.9
   acetoacetate + butanoyl-CoA <-> butyrate + acetoacetyl-CoA  (intracellular)

257. MNXR61851_i, EC 2.3.1.9
   CoA + acetoacetyl-CoA <-> 2 acetyl-CoA(4-)  (intracellular)
   Genes: MetaCyc_GH66_152_MONOMER or MetaCyc_GH66_1339_MONOMER or MetaCyc_GH66_4038_MONOMER

258. MNXR61852_i, EC 6.4.1.2
   H(+) + ADP + phosphate + malonyl-CoA <-> acetyl-CoA(4-) + ATP + bicarbonate  (intracellular)
   Genes: MetaCyc_GH66_2721_MONOMER

259. MNXR62080_i, EC 6.4.1.3
   H(+) + ADP + phosphate + (S)-methylmalonyl-CoA <-> ATP + bicarbonate + propanoyl-CoA  (intracellular)
   Genes: MetaCyc_GH66_35_MONOMER or MetaCyc_GH66_3663_MONOMER

260. MNXR6776_i, EC 4.1.1.31
   oxaloacetate + phosphate <-> bicarbonate + phosphoenolpyruvate  (intracellular)
   Genes: MetaCyc_GH66_841_MONOMER

261. R07641, EC 6.3.4.16, 6.3.5.5
   2 H(+) + carbamoyl phosphate(2-) + 2 ADP + phosphate <-> NH4(+) + 2 ATP + bicarbonate  (intracellular)
   Genes: MetaCyc_GH66_33_MONOMER or MetaCyc_GH66_805_MONOMER or MetaCyc_GH66_1877_MONOMER or MetaCyc_GH66_2720_MONOMER or MetaCyc_GH66_4824_MONOMER or MetaCyc_GH66_1876_MONOMER

262. MNXR20175_i, EC 6.3.4.14
   H(+) + a carboxylated-biotinylated [BCCP dimer] + ADP + phosphate <-> ATP + bicarbonate + a biotinylated [BCCP dimer]  (intracellular)

263. MNXR63875_i, EC 6.4.1.2
   a biotinylated [BCCP dimer] + malonyl-CoA <-> a carboxylated-biotinylated [BCCP dimer] + acetyl-CoA(4-)  (intracellular)

264. MNXR63000_i
   H(+) + CoA + H2O + N-acetylglutaminylglutamine <-> acetyl-CoA(4-) + 2 L-glutamine zwitterion  (intracellular)
   Genes: MetaCyc_GH66_873_MONOMER

265. MNXR61995_i, EC 2.3.1.16
   CoA + 3-oxo-fatty acyl-CoA(4-) <-> acetyl-CoA(4-) + a 2,3,4-saturated fatty acyl CoA  (intracellular)
   Genes: MetaCyc_GH66_865_MONOMER or MetaCyc_GH66_1492_MONOMER or MetaCyc_GH66_2840_MONOMER or MetaCyc_GH66_2845_MONOMER or MetaCyc_GH66_5053_MONOMER

266. MNXR61857_i, EC 1.3.8.-
   an oxidized electron-transfer flavoprotein + a 2,3,4-saturated fatty acyl CoA <-> a reduced electron-transfer flavoprotein + a trans-2-enoyl-CoA  (intracellular)
   Genes: MetaCyc_GH66_2121_MONOMER or MetaCyc_GH66_2914_MONOMER or MetaCyc_GH66_4751_MONOMER

267. MNXR63112_i, EC 1.3.8.7
   an oxidized electron-transfer flavoprotein + decanoyl-CoA <-> a reduced electron-transfer flavoprotein + trans-dec-2-enoyl-CoA  (intracellular)